# Glycine, serine and threonine metabolism - Streptococcus agalactiae GD201008-001 (serotype Ia)
KEGG pathway sgc00260
Organism: Streptococcus agalactiae GD201008-001 (serotype Ia) (Prokaryotes > Bacteria > Bacilli > Streptococcus)
Derived from the reference map by orthology, which does not show that the pathway is active here.
Class: Metabolism > Amino acid metabolism

Serine is derived from 3-phospho-D-glycerate, an intermediate of glycolysis, and glycine is derived from serine. Threonine is an essential amino acid, which animals cannot synthesize. In bacteria and plants, threonine is derived from aspartate.

## Threonine biosynthesis, aspartate => homoserine => threonine (module M00018, complete in this genome)
1. L-Aspartate => 4-Phospho-L-aspartate. ATP + L-Aspartate <=> ADP + 4-Phospho-L-aspartate (R00480, EC 2.7.2.4). Catalysed by aspartate kinase: lysC (A964_0346).
2. 4-Phospho-L-aspartate => L-Aspartate 4-semialdehyde. L-Aspartate 4-semialdehyde + Orthophosphate + NADP+ <=> 4-Phospho-L-aspartate + NADPH + H+ (R02291, EC 1.2.1.11). Catalysed by aspartate-semialdehyde dehydrogenase: asd (A964_1027).
3. L-Aspartate 4-semialdehyde <=> L-Homoserine. L-Homoserine + NAD+ <=> L-Aspartate 4-semialdehyde + NADH + H+ (R01773, EC 1.1.1.3). Catalysed by homoserine dehydrogenase: A964_1091. Alternatively: L-Homoserine + NADP+ <=> L-Aspartate 4-semialdehyde + NADPH + H+ (R01775, EC 1.1.1.3). Catalysed by homoserine dehydrogenase: A964_1091.
4. L-Homoserine => O-Phospho-L-homoserine. ATP + L-Homoserine <=> ADP + O-Phospho-L-homoserine (R01771, EC 2.7.1.39). Catalysed by homoserine kinase: thrB1 (A964_1090).
5. O-Phospho-L-homoserine => L-Threonine. O-Phospho-L-homoserine + H2O <=> L-Threonine + Orthophosphate (R01466, EC 4.2.3.1). Catalysed by threonine synthase: thrC (A964_0054).

## Serine biosynthesis, glycerate-3P => serine (module M00020, complete in this genome)
1. 3-Phospho-D-glycerate <=> 3-Phosphonooxypyruvate. 3-Phospho-D-glycerate + NAD+ <=> 3-Phosphonooxypyruvate + NADH + H+ (R01513, EC 1.1.1.95). Catalysed by D-3-phosphoglycerate dehydrogenase / 2-oxoglutarate reductase: serA (A964_1475).
2. 3-Phosphonooxypyruvate <=> O-Phospho-L-serine. O-Phospho-L-serine + 2-Oxoglutarate <=> 3-Phosphonooxypyruvate + L-Glutamate (R04173, EC 2.6.1.52). Catalysed by phosphoserine aminotransferase: serC (A964_1477).
3. O-Phospho-L-serine => L-Serine. O-Phospho-L-serine + H2O <=> L-Serine + Orthophosphate (R00582, EC 3.1.3.3). Catalysed by phosphoserine phosphatase: serB (A964_0594).

## Further reactions
* Glycine <=> L-Serine. 5,10-Methylenetetrahydrofolate + Glycine + H2O <=> Tetrahydrofolate + L-Serine (R00945, EC 2.1.2.1). Catalysed by glycine hydroxymethyltransferase: glyA (A964_1046).
* L-Serine => Pyruvate. L-Serine <=> Pyruvate + Ammonia (R00220, EC 4.3.1.17). Catalysed by L-serine dehydratase: sdaA (A964_1992), sdaA (A964_1993).
* Dihydrolipoylprotein => Lipoylprotein. Dihydrolipoylprotein + NAD+ <=> Lipoylprotein + NADH + H+ (R03815, EC 1.8.1.4). Catalysed by dihydrolipoyl dehydrogenase: pdhD (A964_0884).
* L-Threonine <=> Glycine. L-Threonine <=> Glycine + Acetaldehyde (R00751, EC 4.1.2.48). Catalysed by threonine aldolase: ltaE (A964_1676).
* Glycine <=> L-Allothreonine. L-Allothreonine <=> Glycine + Acetaldehyde (R06171, EC 4.1.2.48). Catalysed by threonine aldolase: ltaE.
* L-Allothreonine => L-2-Amino-3-oxobutanoic acid. L-Allothreonine + NADP+ <=> L-2-Amino-3-oxobutanoic acid + NADPH + H+ (R10851, EC 1.1.1.381). Catalysed by 3-hydroxy acid dehydrogenase / malonic semialdehyde reductase: A964_1062.
* D-Glycerate => 2-Phospho-D-glycerate. D-Glycerate + ATP <=> 2-Phospho-D-glycerate + ADP (R08572, EC 2.7.1.165). Catalysed by glycerate 2-kinase: glxK (A964_0797).
* 2-Phospho-D-glycerate <=> 3-Phospho-D-glycerate (R01518, EC 5.4.2.11). Catalysed by 2,3-bisphosphoglycerate-dependent phosphoglycerate mutase: gpmA (A964_0766).

## Modules complete in this genome
* Serine biosynthesis, glycerate-3P => serine (M00020)
* Threonine biosynthesis, aspartate => homoserine => threonine (M00018)
